One subsystem of C_beijerinckii_791 (DriesClose/Validation-PaRMMoSaHN), a genome-scale metabolic model of an organism or community that the file does not name: 5 reactions.

reaction | equation | compartment | EC | gene rule | PMID
D-Glucono-1,5-lactone lactonohydrolase | H2O + Gluconolactone => H+ + GLCN | cytosol | 3.1.1.17 | - | -
L-Arabinono-1,5-lactone lactonohydrolase | H2O + L-Arabinono-1,5-lactone => H+ + L-Arabinonate | cytosol | 3.1.1.17 | - | -
L-Gulono-1,4-lactone lactonohydrolase | H2O + L-Gulonolactone <=> H+ + Gulonate | cytosol | 3.1.1.17 | - | -
epsilon-Caprolactone lactonohydrolase | H2O + 2-Oxepanone => H+ + 6-Hydroxyhexanoate | cytosol | 3.1.1.17 | - | -
L-Dehydroascorbate lactonohydrolase | H2O + Dehydroascorbate => 2,3-Dioxo-L-gulonate | cytosol | 3.1.1.17 | - | -

Subsystem: L-ascorbate biosynthesis IV (animals, D-glucuronate pathway)